Path2Models BMID000000142020: Biosynthesis of vancomycin group antibiotics
Organism: Taylorella equigenitalis (strain MCE9)
1 reaction and 2 genes.
The model assigns no subsystems; reactions are grouped by the KEGG pathway of their KEGG reaction, so a group may be only a fragment of its pathway. Arrows are two-way because the pipeline did not curate directions.

1. dTDPglucose 4,6-hydro-lyase (MNXR5009_i), EC 4.2.1.46
   H2O + dTDP-4-dehydro-6-deoxy-alpha-D-glucose <=> dTDP-alpha-D-glucose  (intracellular)
   Genes: TEQUI_0691 or MetaCyc_GHXS_691_MONOMER
   KEGG R06513

Genes: TEQUI_0691, MetaCyc_GHXS_691_MONOMER